EMBL GEMs Oligella urethralis DSM 7531: Transport, Outer Membrane Porin
Organism: Oligella urethralis DSM 7531
58 reactions and 3 genes.
The model file names no subsystems; reactions are grouped by the subsystem or pathway that their identifiers have in BiGG, VMH, KEGG or MetaCyc, so a group may be only a fragment of its pathway.

reaction | equation | compartment | EC | gene rule | PMID
ACACtex: Acetoacetate transport via diffusion (extracellular to periplasm) | Acetoacetate [extracellular space] ⇌ Acetoacetate [periplasm] | several | - | - | -
ACtex: Acetate transport via diffusion (extracellular to periplasm) | Acetate [extracellular space] ⇌ Acetate [periplasm] | several | - | DYH35_RS09570 [WP_018026522_1] | -
ADEtex: Adenine transport via diffusion (extracellular to periplasm) | Adenine [extracellular space] ⇌ Adenine [periplasm] | several | - | - | -
ARGtex: L-arginine transport via diffusion (extracellular to periplasm) | L-Arginine [extracellular space] ⇌ L-Arginine [periplasm] | several | - | - | -
ASNtex: L-asparagine transport via diffusion (extracellular to periplasm) | L-Asparagine [extracellular space] ⇌ L-Asparagine [periplasm] | several | - | - | -
ASO3tex: Arsenite transport via diffusion (extracellular to periplasm) | Arsenite [extracellular space] ⇌ Arsenite [periplasm] | several | - | - | -
BUTtex: Butyrate transport via diffusion (extracellular to periplasm) | Butyrate (n-C4:0) [extracellular space] ⇌ Butyrate (n-C4:0) [periplasm] | several | - | DYH35_RS09570 [WP_018026522_1] | -
CA2tex: Calcium (Ca+2) transport via diffusion (extracellular to periplasm) | Calcium [extracellular space] ⇌ Calcium [periplasm] | several | 3.6.3.8 | DYH35_RS09570 [WP_018026522_1] | -
CLtex: Chloride (Cl-1) transport via diffusion (extracellular to periplasm) | Chloride [extracellular space] ⇌ Chloride [periplasm] | several | - | DYH35_RS09570 [WP_018026522_1] | -
CO2tex: CO2 transport via diffusion (extracellular to periplasm) | CO2 [extracellular space] ⇌ CO2 [periplasm] | several | - | DYH35_RS09570 [WP_018026522_1] | -
COBALT2tex: Cobalt (Co+2) transport via diffusion (extracellular to periplasm) | Co2+ [extracellular space] ⇌ Co2+ [periplasm] | several | - | DYH35_RS09570 [WP_018026522_1] | -
CU2tex: Copper (Cu+2) transport via diffusion (extracellular to periplasm) | Cu2+ [extracellular space] ⇌ Cu2+ [periplasm] | several | - | DYH35_RS09570 [WP_018026522_1] | -
DCAtex: Decanoate transport via diffusion (extracellular to periplasm) | Decanoate (n-C10:0) [extracellular space] ⇌ Decanoate (n-C10:0) [periplasm] | several | - | - | -
ETOHtex: Ethanol transport via diffusion (extracellular to periplasm) | Ethanol [extracellular space] ⇌ Ethanol [periplasm] | several | - | DYH35_RS09570 [WP_018026522_1] | -
FE2tex: Iron (II) transport via diffusion (extracellular to periplasm) | Fe2+ [extracellular space] ⇌ Fe2+ [periplasm] | several | - | DYH35_RS09570 [WP_018026522_1] | -
FE3tex: Iron (III) transport via diffusion (extracellular to periplasm) | Fe3+ [extracellular space] ⇌ Fe3+ [periplasm] | several | - | DYH35_RS09570 [WP_018026522_1] | -
FORtex: Formate transport via diffusion (extracellular to periplasm) | Formate [extracellular space] ⇌ Formate [periplasm] | several | - | DYH35_RS09570 [WP_018026522_1] | -
G3PEtex: Glycero-3-phosphoethanolamine transport via diffusion (extracellular to periplasm) | Sn-Glycero-3-phosphoethanolamine [extracellular space] ⇌ Sn-Glycero-3-phosphoethanolamine [periplasm] | several | - | - | -
GLCURtex: D-glucuronat transport via diffusion (extracellular to periplasm) | D-Glucuronate [extracellular space] ⇌ D-Glucuronate [periplasm] | several | - | DYH35_RS09570 [WP_018026522_1] | -
GLYCtex: Glycerol transport via diffusion (extracellular to periplasm) | Glycerol [extracellular space] ⇌ Glycerol [periplasm] | several | - | DYH35_RS09570 [WP_018026522_1] | -
H2Otex: H2O transport via diffusion (extracellular to periplasm) | H2O [extracellular space] ⇌ H2O [periplasm] | several | - | ompA [WP_018026141_1] or DYH35_RS09570 [WP_018026522_1] or DYH35_RS10485 [WP_018027272_1] (can also be spontaneous) | -
H2tex: Hydrogen transport via diffusion (extracellular to periplasm) | H2 [extracellular space] ⇌ H2 [periplasm] | several | - | DYH35_RS09570 [WP_018026522_1] | -
HIStex: L-histidine transport via diffusion (extracellular to periplasm) | L-Histidine [extracellular space] ⇌ L-Histidine [periplasm] | several | - | - | -
Htex: Proton transport via diffusion (extracellular to periplasm) | H+ [extracellular space] ⇌ H+ [periplasm] | several | - | DYH35_RS09570 [WP_018026522_1] | -
HYXNtex: Hypoxanthine transport via diffusion (extracellular to periplasm) | Hypoxanthine [extracellular space] ⇌ Hypoxanthine [periplasm] | several | - | DYH35_RS09570 [WP_018026522_1] | -
ILEtex: L-isoleucine transport via diffusion (extracellular to periplasm) | L-Isoleucine [extracellular space] ⇌ L-Isoleucine [periplasm] | several | - | DYH35_RS09570 [WP_018026522_1] | -
Ktex: Potassium transport via diffusion (extracellular to periplasm) | Potassium [extracellular space] ⇌ Potassium [periplasm] | several | - | DYH35_RS09570 [WP_018026522_1] | -
LEUtex: L-leucine transport via diffusion (extracellular to periplasm) | L-Leucine [extracellular space] ⇌ L-Leucine [periplasm] | several | - | DYH35_RS09570 [WP_018026522_1] | -
LYStex: L-lysine transport via diffusion (extracellular to periplasm) | L-Lysine [extracellular space] ⇌ L-Lysine [periplasm] | several | - | DYH35_RS09570 [WP_018026522_1] | -
MEOHtex: Methanol transport via diffusion (extracellular to periplasm) | Methanol [extracellular space] ⇌ Methanol [periplasm] | several | - | DYH35_RS09570 [WP_018026522_1] | -
MG2tex: Magnesium (Mg+2) transport via diffusion (extracellular to periplasm) | Magnesium [extracellular space] ⇌ Magnesium [periplasm] | several | - | DYH35_RS09570 [WP_018026522_1] | -
MNtex: Manganese (Mn+2) transport via diffusion (extracellular to periplasm) | Mn2+ [extracellular space] ⇌ Mn2+ [periplasm] | several | - | DYH35_RS09570 [WP_018026522_1] | -
MOBDtex: Molybdate transport via diffusion (extracellular to periplasm) | Molybdate [extracellular space] ⇌ Molybdate [periplasm] | several | - | DYH35_RS09570 [WP_018026522_1] | -
N2Otex: Nitrious oxide transport via diffusion (extracellular to periplasm) | Nitrous oxide [extracellular space] ⇌ Nitrous oxide [periplasm] | several | - | - | -
NAtex: Sodium transport via diffusion (extracellular to periplasm) | Sodium [extracellular space] ⇌ Sodium [periplasm] | several | - | DYH35_RS09570 [WP_018026522_1] | -
NH4tex: Ammonia transport via diffusion (extracellular to periplasm) | Ammonium [extracellular space] ⇌ Ammonium [periplasm] | several | - | DYH35_RS09570 [WP_018026522_1] (can also be spontaneous) | -
NI2tex: Nickel transport via diffusion (extracellular to periplasm) | Nickel [extracellular space] ⇌ Nickel [periplasm] | several | - | DYH35_RS09570 [WP_018026522_1] | -
NO2tex: Nitrite transport via diffusion (extracellular to periplasm) | Nitrite [extracellular space] ⇌ Nitrite [periplasm] | several | - | DYH35_RS09570 [WP_018026522_1] | -
NO3tex: Nitrate transport via diffusion (extracellular to periplasm) | Nitrate [extracellular space] ⇌ Nitrate [periplasm] | several | - | DYH35_RS09570 [WP_018026522_1] | -
OCTAtex: Octanoate transport via diffusion (extracellular to periplasm) | Octanoate (n-C8:0) [extracellular space] ⇌ Octanoate (n-C8:0) [periplasm] | several | - | - | -
ORNtex: Ornithine transport via diffusion (extracellular to periplasm) | Ornithine [extracellular space] ⇌ Ornithine [periplasm] | several | - | - | -
PHEtex: L-phenylalanine transport via diffusion (extracellular to periplasm) | L-Phenylalanine [extracellular space] ⇌ L-Phenylalanine [periplasm] | several | - | - | -
PItex: Phosphate transport via diffusion (extracellular to periplasm) | Phosphate [extracellular space] ⇌ Phosphate [periplasm] | several | - | DYH35_RS09570 [WP_018026522_1] | -
PPAtex: Propionate transport via diffusion | Propionate (n-C3:0) [extracellular space] ⇌ Propionate (n-C3:0) [periplasm] | several | - | DYH35_RS09570 [WP_018026522_1] | -
PROGLYtex: L-Prolinylglycine transport via diffusion (extracellular to periplasm) | L-Prolinylglycine [extracellular space] ⇌ L-Prolinylglycine [periplasm] | several | - | - | -
PTRCtex: Putrescine transport via diffusion (extracellular to periplasm) | Putrescine [extracellular space] ⇌ Putrescine [periplasm] | several | - | - | -
PYRtex: Pyruvate transport via diffusion (extracellular to periplasm) | Pyruvate [extracellular space] ⇌ Pyruvate [periplasm] | several | - | DYH35_RS09570 [WP_018026522_1] | -
SKMtex: Shikimate transport via diffusion (extracellular to periplasm) | Shikimate [extracellular space] ⇌ Shikimate [periplasm] | several | - | - | -
SO3tex: Sulfite transport via diffusion (extracellular to periplasm) | Sulfite [extracellular space] ⇌ Sulfite [periplasm] | several | - | DYH35_RS09570 [WP_018026522_1] | -
SO4tex: Sulfate transport via diffusion (extracellular to periplasm) | Sulfate [extracellular space] ⇌ Sulfate [periplasm] | several | - | DYH35_RS09570 [WP_018026522_1] | -
TAURtex: Taurine transport via diffusion (extracellular to periplasm) | Taurine [extracellular space] ⇌ Taurine [periplasm] | several | - | DYH35_RS09570 [WP_018026522_1] | -
TMAOtex: Trimethylamine N-oxide transport via diffusion (extracellular to periplasm) | Trimethylamine N-oxide [extracellular space] ⇌ Trimethylamine N-oxide [periplasm] | several | - | - | -
TMAtex: Trimethylamine transport via diffusion (extracellular to periplasm) | Trimethylamine [extracellular space] ⇌ Trimethylamine [periplasm] | several | - | - | -
TRPtex: L-tryptophan transport via diffusion (extracellular to periplasm) | L-Tryptophan [extracellular space] ⇌ L-Tryptophan [periplasm] | several | - | - | -
TSULtex: Thiosulfate transport via diffusion (extracellular to periplasm) | Thiosulfate [extracellular space] ⇌ Thiosulfate [periplasm] | several | - | DYH35_RS09570 [WP_018026522_1] | -
URAtex: Uracil transport via diffusion (extracellular to periplasm) | Uracil [extracellular space] ⇌ Uracil [periplasm] | several | - | - | -
VALtex: L-valine transport via diffusion (extracellular to periplasm) | L-Valine [extracellular space] ⇌ L-Valine [periplasm] | several | - | DYH35_RS09570 [WP_018026522_1] | -
Zn2tex: Zinc (Zn+2) transport via diffusion (extracellular to periplasm) | Zinc [extracellular space] ⇌ Zinc [periplasm] | several | - | DYH35_RS09570 [WP_018026522_1] | -

Genes: DYH35_RS09570, ompA, DYH35_RS10485